Pathway: Biosynthesis of secondary metabolites - Paraburkholderia phenoliruptrix (part 2 of 3)
KEGG pathway bpx01110
Organism: Paraburkholderia phenoliruptrix (Prokaryotes > Bacteria > Betaproteobacteria > Paraburkholderia)
Projected from a reference pathway through KEGG orthologs, so not all of it need apply to this organism.

## C5 isoprenoid biosynthesis, non-mevalonate pathway (module M00096, partly present)
4) 4-(Cytidine 5'-diphospho)-2-C-methyl-D-erythritol <=> 2-Phospho-4-(cytidine 5'-diphospho)-2-C-methyl-D-erythritol. 4-(Cytidine 5'-diphospho)-2-C-methyl-D-erythritol + ATP <=> 2-Phospho-4-(cytidine 5'-diphospho)-2-C-methyl-D-erythritol + ADP (R05634, EC 2.7.1.148). Catalysed by 4-diphosphocytidyl-2-C-methyl-D-erythritol kinase: BUPH_04199.
5) 2-Phospho-4-(cytidine 5'-diphospho)-2-C-methyl-D-erythritol <=> 2-C-Methyl-D-erythritol 2,4-cyclodiphosphate. 2-Phospho-4-(cytidine 5'-diphospho)-2-C-methyl-D-erythritol <=> 2-C-Methyl-D-erythritol 2,4-cyclodiphosphate + CMP (R05637, EC 4.6.1.12). Catalysed by 2-C-methyl-D-erythritol 2,4-cyclodiphosphate synthase: BUPH_02235.
6) 2-C-Methyl-D-erythritol 2,4-cyclodiphosphate <=> 1-Hydroxy-2-methyl-2-butenyl 4-diphosphate. 2-C-Methyl-D-erythritol 2,4-cyclodiphosphate + 2 Reduced ferredoxin <=> 1-Hydroxy-2-methyl-2-butenyl 4-diphosphate + H2O + 2 Oxidized ferredoxin (R08689, EC 1.17.7.1). Catalysed by (E)-4-hydroxy-3-methylbut-2-enyl-diphosphate synthase: BUPH_02828. Alternatively: 1-Hydroxy-2-methyl-2-butenyl 4-diphosphate + H2O + Oxidized flavodoxin <=> 2-C-Methyl-D-erythritol 2,4-cyclodiphosphate + Reduced flavodoxin (R10859, EC 1.17.7.3). Catalysed by (E)-4-hydroxy-3-methylbut-2-enyl-diphosphate synthase: BUPH_02828.
7) 1-Hydroxy-2-methyl-2-butenyl 4-diphosphate <=> Isopentenyl diphosphate. 1-Hydroxy-2-methyl-2-butenyl 4-diphosphate + 2 Reduced ferredoxin + 2 H+ <=> Isopentenyl diphosphate + 2 Oxidized ferredoxin + H2O (R05884, EC 1.17.7.4). Catalysed by 4-hydroxy-3-methylbut-2-en-1-yl diphosphate reductase: BUPH_01318, BUPH_03330.
8) Isopentenyl diphosphate <=> Dimethylallyl diphosphate. Reaction R01123. No gene is listed for this step.

## Lysine biosynthesis, DAP aminotransferase pathway, aspartate => lysine (module M00527, partly present)
1) L-Aspartate <=> 4-Phospho-L-aspartate. Reaction R00480 (BUPH_02793), as in step 1 of module M00018.
2) 4-Phospho-L-aspartate <=> L-Aspartate 4-semialdehyde. Reaction R02291 (BUPH_01467), as in step 2 of module M00018.
3) L-Aspartate 4-semialdehyde <=> (2S,4S)-4-Hydroxy-2,3,4,5-tetrahydrodipicolinate. L-Aspartate 4-semialdehyde + Pyruvate <=> (2S,4S)-4-Hydroxy-2,3,4,5-tetrahydrodipicolinate + H2O (R10147, EC 4.3.3.7). Catalysed by 4-hydroxy-tetrahydrodipicolinate synthase: BUPH_01597, BUPH_01702, BUPH_02510, BUPH_02835, BUPH_05794, BUPH_06425, BUPH_06488.
4) (2S,4S)-4-Hydroxy-2,3,4,5-tetrahydrodipicolinate <=> 2,3,4,5-Tetrahydrodipicolinate. 2,3,4,5-Tetrahydrodipicolinate + NAD+ + H2O <=> (2S,4S)-4-Hydroxy-2,3,4,5-tetrahydrodipicolinate + NADH + H+ (R04198, EC 1.17.1.8). Catalysed by 4-hydroxy-tetrahydrodipicolinate reductase: BUPH_03555. Alternatively: 2,3,4,5-Tetrahydrodipicolinate + NADP+ + H2O <=> (2S,4S)-4-Hydroxy-2,3,4,5-tetrahydrodipicolinate + NADPH + H+ (R04199, EC 1.17.1.8). Catalysed by 4-hydroxy-tetrahydrodipicolinate reductase: BUPH_03555.
5) 2,3,4,5-Tetrahydrodipicolinate <=> LL-2,6-Diaminoheptanedioate. Reaction R07613. No gene is listed for this step.
6) LL-2,6-Diaminoheptanedioate <=> meso-2,6-Diaminoheptanedioate (R02735, EC 5.1.1.7). Catalysed by diaminopimelate epimerase: BUPH_03996.
7) meso-2,6-Diaminoheptanedioate <=> L-Lysine. meso-2,6-Diaminoheptanedioate <=> L-Lysine + CO2 (R00451, EC 4.1.1.20). Catalysed by diaminopimelate decarboxylase: BUPH_06335.

## Ornithine-ammonia cycle (module M00978, partly present)
1) Ammonia <=> L-Glutamine. ATP + L-Glutamate + Ammonia <=> ADP + Orthophosphate + L-Glutamine (R00253, EC 6.3.1.2). Catalysed by glutamine synthetase: BUPH_00621, BUPH_02127, BUPH_02896, BUPH_04746.
2) L-Glutamine <=> Carbamoyl phosphate. 2 ATP + L-Glutamine + HCO3- + H2O <=> 2 ADP + Orthophosphate + L-Glutamate + Carbamoyl phosphate (R00575, EC 6.3.5.5). Catalysed by carbamoyl-phosphate synthase large subunit: BUPH_03081; carbamoyl-phosphate synthase small subunit: BUPH_03082.
3) Carbamoyl phosphate <=> L-Citrulline. Carbamoyl phosphate + L-Ornithine <=> Orthophosphate + L-Citrulline (R01398, EC 2.1.3.3). Catalysed by ornithine carbamoyltransferase: BUPH_03383.
4) L-Citrulline <=> N-(L-Arginino)succinate. ATP + L-Citrulline + L-Aspartate <=> AMP + Diphosphate + N-(L-Arginino)succinate (R01954, EC 6.3.4.5). Catalysed by argininosuccinate synthase: BUPH_03384.
5) N-(L-Arginino)succinate <=> L-Arginine. N-(L-Arginino)succinate <=> Fumarate + L-Arginine (R01086, EC 4.3.2.1). Catalysed by argininosuccinate lyase: BUPH_05372.
6) L-Arginine <=> CO2 + Ammonia. Reaction R13308. No gene is listed for this step.

## C10-C20 isoprenoid biosynthesis, bacteria (module M00364, partly present)
1) Dimethylallyl diphosphate + Isopentenyl diphosphate <=> Geranyl diphosphate. Dimethylallyl diphosphate + Isopentenyl diphosphate <=> Diphosphate + Geranyl diphosphate (R01658, EC 2.5.1.1). Catalysed by farnesyl diphosphate synthase: BUPH_01518.
2) Geranyl diphosphate + Isopentenyl diphosphate <=> trans,trans-Farnesyl diphosphate. Geranyl diphosphate + Isopentenyl diphosphate <=> Diphosphate + trans,trans-Farnesyl diphosphate (R02003, EC 2.5.1.10). Catalysed by farnesyl diphosphate synthase: BUPH_01518.
3) trans,trans-Farnesyl diphosphate + Isopentenyl diphosphate <=> Geranylgeranyl diphosphate. Reaction R02061. No gene is listed for this step.

## Further reactions
  trans,trans-Farnesyl diphosphate <=> Presqualene diphosphate. 2 trans,trans-Farnesyl diphosphate <=> Diphosphate + Presqualene diphosphate (R00702, EC 2.5.1.21). Catalysed by farnesyl-diphosphate farnesyltransferase: BUPH_01141.
  Presqualene diphosphate <=> Squalene. Presqualene diphosphate + NADPH + H+ <=> Diphosphate + Squalene + NADP+ (R02872, EC 2.5.1.21). Catalysed by farnesyl-diphosphate farnesyltransferase: BUPH_01141.
  3-Oxo-OPC8-CoA <=> OPC6-CoA. OPC6-CoA + Acetyl-CoA <=> CoA + 3-Oxo-OPC8-CoA (R07891, EC 2.3.1.16). Catalysed by acetyl-CoA acyltransferase: BUPH_04268.
  3-Oxo-OPC6-CoA <=> OPC4-CoA. OPC4-CoA + Acetyl-CoA <=> CoA + 3-Oxo-OPC6-CoA (R07895, EC 2.3.1.16). Catalysed by acetyl-CoA acyltransferase: BUPH_04268.
  3-Oxo-OPC4-CoA <=> (+)-7-Isojasmonic acid CoA. (+)-7-Isojasmonic acid CoA + Acetyl-CoA <=> CoA + 3-Oxo-OPC4-CoA (R07899, EC 2.3.1.16). Catalysed by acetyl-CoA acyltransferase: BUPH_04268.
  Geranylgeranyl diphosphate <=> Prephytoene diphosphate. 2 Geranylgeranyl diphosphate <=> Diphosphate + Prephytoene diphosphate (R02065, EC 2.5.1.32). Catalysed by 15-cis-phytoene synthase: BUPH_02229.
  Prephytoene diphosphate <=> 15-cis-Phytoene. Prephytoene diphosphate <=> Diphosphate + 15-cis-Phytoene (R04218, EC 2.5.1.32). Catalysed by 15-cis-phytoene synthase: BUPH_02229.
  Acetyl-CoA <=> Acetoacetyl-CoA. 2 Acetyl-CoA <=> CoA + Acetoacetyl-CoA (R00238, EC 2.3.1.16, 2.3.1.9). Catalysed by acetyl-CoA C-acetyltransferase: BUPH_01938, BUPH_02202, BUPH_02258, BUPH_02263, BUPH_02481, BUPH_04089; acetyl-CoA acyltransferase: BUPH_04268.
  trans-Anhydromevalonate 5-phosphate <=> Isopentenyl phosphate. trans-Anhydromevalonate 5-phosphate <=> Isopentenyl phosphate + CO2 (R12895, EC 4.1.1.126). Catalysed by flavin prenyltransferase: BUPH_06256.
  Demethylmenaquinol <=> Menaquinol. Demethylmenaquinol + S-Adenosyl-L-methionine <=> Menaquinol + S-Adenosyl-L-homocysteine (R09736, EC 2.1.1.163). Catalysed by demethylmenaquinone methyltransferase / 2-methoxy-6-polyprenyl-1,4-benzoquinol methylase: BUPH_04255.
  D-Fructose 6-phosphate <=> D-Mannose 6-phosphate. D-Mannose 6-phosphate <=> D-Fructose 6-phosphate (R00772, EC 5.3.1.8). Catalysed by mannose-1-phosphate guanylyltransferase / mannose-6-phosphate isomerase: BUPH_02176, BUPH_04404, BUPH_05637.
  D-Mannose 6-phosphate <=> D-Mannose 1-phosphate (R01818, EC 5.4.2.8). Catalysed by phosphomannomutase / phosphoglucomutase: BUPH_05523.
  D-Mannose 1-phosphate <=> GDP-mannose. GTP + D-Mannose 1-phosphate <=> Diphosphate + GDP-mannose (R00885, EC 2.7.7.13). Catalysed by mannose-1-phosphate guanylyltransferase / mannose-6-phosphate isomerase: BUPH_02176, BUPH_04404, BUPH_05637.
  L-Galactose <=> L-Galactono-1,4-lactone. L-Galactose + NAD+ <=> L-Galactono-1,4-lactone + NADH + H+ (R07675, EC 1.1.1.122). Catalysed by D-threo-aldose 1-dehydrogenase: BUPH_01405.
  Uroporphyrinogen III <=> Precorrin 2. 2 S-Adenosyl-L-methionine + Uroporphyrinogen III <=> 2 S-Adenosyl-L-homocysteine + Precorrin 2 (R03194, EC 2.1.1.107). Catalysed by uroporphyrin-III C-methyltransferase: BUPH_02153, BUPH_05446, BUPH_05991; uroporphyrinogen III methyltransferase / synthase: BUPH_05367.
  Anthranilate <=> Anthraniloyl-CoA. ATP + Anthranilate + CoA <=> AMP + Diphosphate + Anthraniloyl-CoA (R00982, EC 6.2.1.32). Catalysed by 2-aminobenzoate-CoA ligase: BUPH_01244.
  Anthraniloyl-CoA <=> 2-Methylquinolin-4-ol. Anthraniloyl-CoA + 2 Malonyl-CoA <=> 2-Methylquinolin-4-ol + 3 CO2 + 3 CoA (R12049, EC 2.3.1.-). Catalysed by acyl carrier protein: BUPH_03120, BUPH_03263, BUPH_03264, BUPH_03790.
  Indoleglycerol phosphate <=> Indole. Indoleglycerol phosphate <=> Indole + D-Glyceraldehyde 3-phosphate (R02340, EC 4.2.1.20). Catalysed by tryptophan synthase alpha chain: BUPH_01473; tryptophan synthase beta chain: BUPH_01471.
  L-Methionine <=> S-Adenosyl-L-methionine. Orthophosphate + Diphosphate + S-Adenosyl-L-methionine <=> ATP + L-Methionine + H2O (R00177, EC 2.5.1.6). Catalysed by S-adenosylmethionine synthetase: BUPH_03998.
  L-4-Hydroxyphenylglycine + L-Arginine + L-Serine <=> Nocardicin G. 5 ATP + 3 L-4-Hydroxyphenylglycine + L-Arginine + L-Serine + H2O <=> 5 AMP + 5 Diphosphate + Nocardicin G + L-4-Hydroxyphenylglycyl-L-arginine (R10880). Catalysed by MbtH protein: BUPH_01751.
  Phosphoenolpyruvate <=> 3-Phosphonopyruvate (R00661, EC 5.4.2.9). Catalysed by phosphoenolpyruvate phosphomutase: BUPH_05878.
  3-Phosphonopyruvate <=> Phosphonoacetaldehyde. 3-Phosphonopyruvate <=> Phosphonoacetaldehyde + CO2 (R04053, EC 4.1.1.82). Catalysed by phosphonopyruvate decarboxylase: BUPH_05877.
  Prephenate <=> L-Arogenate. Oxaloacetate + L-Arogenate <=> L-Aspartate + Prephenate (R01731, EC 2.6.1.57). Catalysed by aromatic-amino-acid transaminase: BUPH_00268, BUPH_01665.
  L-Arogenate <=> L-Phenylalanine. L-Arogenate <=> L-Phenylalanine + H2O + CO2 (R00691, EC 4.2.1.51, 4.2.1.91). Catalysed by cyclohexadienyl dehydratase: BUPH_03834; chorismate mutase / prephenate dehydratase: BUPH_03209.
  3-Dehydroshikimate <=> 3,4-Dihydroxybenzoate. 3-Dehydroshikimate <=> 3,4-Dihydroxybenzoate + H2O (R01627, EC 4.2.1.118). Catalysed by 3-dehydroshikimate dehydratase: BUPH_00693.
  L-Glutamate + L-Cysteine => gamma-L-Glutamyl-L-cysteine. ATP + L-Glutamate + L-Cysteine <=> ADP + Orthophosphate + gamma-L-Glutamyl-L-cysteine (R00894, EC 6.3.2.2). Catalysed by glutamate---cysteine ligase: BUPH_03895, BUPH_04148.
  L-Histidine => Hercynine. L-Histidine + 3 S-Adenosyl-L-methionine + H+ <=> Hercynine + 3 S-Adenosyl-L-homocysteine (R01169, EC 2.1.1.44). Catalysed by L-histidine Nalpha-methyltransferase: BUPH_01313.
  trans,trans-Farnesyl diphosphate <=> di-trans,poly-cis-Undecaprenyl diphosphate. trans,trans-Farnesyl diphosphate + 8 Isopentenyl diphosphate <=> di-trans,poly-cis-Undecaprenyl diphosphate + 8 Diphosphate (R06447, EC 2.5.1.31). Catalysed by undecaprenyl diphosphate synthase: BUPH_02730.
  trans,trans-Farnesyl diphosphate <=> all-trans-Octaprenyl diphosphate. trans,trans-Farnesyl diphosphate + 5 Isopentenyl diphosphate <=> all-trans-Octaprenyl diphosphate + 5 Diphosphate (R09248, EC 2.5.1.90). Catalysed by octaprenyl-diphosphate synthase: BUPH_03618.
  S-Farnesyl protein <=> Protein C-terminal S-farnesyl-L-cysteine. S-Farnesyl protein + H2O <=> Protein C-terminal S-farnesyl-L-cysteine + Peptide (R09845, EC 3.4.24.84). Catalysed by STE24 endopeptidase: BUPH_03171.
  Acyl-carrier protein + Malonyl-CoA <=> Malonyl-[acyl-carrier protein]. Malonyl-CoA + Acyl-carrier protein <=> CoA + Malonyl-[acyl-carrier protein] (R01626, EC 2.3.1.39). Catalysed by [acyl-carrier-protein] S-malonyltransferase: BUPH_03122.
  Acetyl-CoA <=> Malonyl-CoA. ATP + Acetyl-CoA + HCO3- <=> ADP + Orthophosphate + Malonyl-CoA (R00742, EC 6.4.1.2). Catalysed by acetyl-CoA carboxylase, biotin carboxylase subunit: BUPH_03594; acetyl-CoA carboxylase carboxyl transferase subunit alpha: BUPH_02795; acetyl-CoA carboxylase carboxyl transferase subunit beta: BUPH_01474; acetyl-CoA carboxylase biotin carboxyl carrier protein: BUPH_03593.
  Acetaldehyde <=> Acetate. Acetaldehyde + NAD+ + H2O <=> Acetate + NADH + H+ (R00710, EC 1.2.1.3). Catalysed by aldehyde dehydrogenase (NAD+): BUPH_01212, BUPH_01984, BUPH_02090, BUPH_02469, BUPH_02682, BUPH_04480, BUPH_04506, BUPH_04697, BUPH_05335, BUPH_05837, BUPH_05890, BUPH_05936.
  Acetate <=> Acetyl-CoA. ATP + Acetate + CoA <=> AMP + Diphosphate + Acetyl-CoA (R00235, EC 6.2.1.1). Catalysed by acetyl-CoA synthetase: BUPH_00398, BUPH_01685.
  Propanoyl-CoA + Acetyl-CoA <=> 2-Methylacetoacetyl-CoA. Propanoyl-CoA + Acetyl-CoA <=> CoA + 2-Methylacetoacetyl-CoA (R00927, EC 2.3.1.16). Catalysed by acetyl-CoA acyltransferase: BUPH_04268.
  Acetaldehyde <=> Acetate. Acetaldehyde + NADP+ + H2O <=> Acetate + NADPH + H+ (R00711, EC 1.2.1.-). Catalysed by aldehyde dehydrogenase: BUPH_03937, BUPH_04943.
  Malonyl-CoA <=> Dodecanoyl-[acyl-carrier protein]. Malonyl-CoA + Acetyl-CoA <=> Dodecanoyl-[acyl-carrier protein] (R11671). Catalysed by 3-oxoacyl-[acyl-carrier protein] reductase: BUPH_00940, BUPH_00957, BUPH_01772, BUPH_01940, BUPH_02082, BUPH_03121, BUPH_03253, yhdF (BUPH_04438), BUPH_04924, BUPH_04941, BUPH_05199, BUPH_05336, BUPH_06491; [acyl-carrier-protein] S-malonyltransferase: BUPH_03122.
  4-Hydroxybenzoyl-CoA <=> 4-Hydroxybenzoate. 4-Hydroxybenzoyl-CoA + H2O <=> 4-Hydroxybenzoate + CoA (R01301, EC 3.1.2.23). Catalysed by 4-hydroxybenzoyl-CoA thioesterase: BUPH_01242.
  L-Aspartate <=> Oxaloacetate. L-Aspartate + 2-Oxoglutarate <=> Oxaloacetate + L-Glutamate (R00355, EC 2.6.1.1). Catalysed by aspartate aminotransferase: BUPH_05104.
  Phosphoenolpyruvate + Glycerone <=> Pyruvate + Glycerone phosphate (R01012, EC 2.7.1.121). Catalysed by phosphoenolpyruvate---glycerone phosphotransferase subunit DhaK: BUPH_00082.
  Pyruvate <=> Phosphoenolpyruvate. ATP + Pyruvate + H2O <=> AMP + Phosphoenolpyruvate + Orthophosphate (R00199, EC 2.7.9.2). Catalysed by pyruvate, water dikinase: BUPH_02717.
  Pyruvate <=> Phosphoenolpyruvate. ATP + Pyruvate <=> ADP + Phosphoenolpyruvate (R00200, EC 2.7.1.40). Catalysed by pyruvate kinase: BUPH_03452, BUPH_06434.
  Pyruvate <=> Acetyl-CoA. Pyruvate + CoA + NAD+ <=> Acetyl-CoA + CO2 + NADH + H+ (R00209, EC 1.2.1.104). Catalysed by pyruvate dehydrogenase E1 component: BUPH_02880, BUPH_03910; dihydrolipoyl dehydrogenase: BUPH_01908, BUPH_02878; pyruvate dehydrogenase E2 component (dihydrolipoyllysine-residue acetyltransferase): BUPH_02879, acoC (BUPH_04934).
  Oxaloacetate <=> Phosphoenolpyruvate. GTP + Oxaloacetate <=> GDP + Phosphoenolpyruvate + CO2 (R00431, EC 4.1.1.32). Catalysed by phosphoenolpyruvate carboxykinase (GTP): BUPH_03951.
  Oxaloacetate <=> Phosphoenolpyruvate. ITP + Oxaloacetate <=> IDP + Phosphoenolpyruvate + CO2 (R00726, EC 4.1.1.32). Catalysed by phosphoenolpyruvate carboxykinase (GTP): BUPH_03951.
  4-Coumarate <=> 4-Hydroxystyrene. 4-Coumarate <=> 4-Hydroxystyrene + CO2 (R02952, EC 4.1.1.102). Catalysed by flavin prenyltransferase: BUPH_06256.
  Feruloyl-CoA <=> 4-Hydroxy-3-methoxyphenyl-beta-hydroxypropanoyl-CoA. Feruloyl-CoA + H2O <=> 4-Hydroxy-3-methoxyphenyl-beta-hydroxypropanoyl-CoA (R05772, EC 4.1.2.61). Catalysed by feruloyl-CoA hydratase/lyase: BUPH_00501.
  4-Hydroxy-3-methoxyphenyl-beta-hydroxypropanoyl-CoA <=> 4-Hydroxy-3-methoxy-benzaldehyde. 4-Hydroxy-3-methoxyphenyl-beta-hydroxypropanoyl-CoA <=> 4-Hydroxy-3-methoxy-benzaldehyde + Acetyl-CoA (R05773, EC 4.1.2.61). Catalysed by feruloyl-CoA hydratase/lyase: BUPH_00501.
  L-Tyrosine <=> 3-(4-Hydroxyphenyl)pyruvate. L-Tyrosine + 2-Oxoglutarate <=> 3-(4-Hydroxyphenyl)pyruvate + L-Glutamate (R00734, EC 2.6.1.1, 2.6.1.57, 2.6.1.9). Catalysed by aspartate aminotransferase: BUPH_05104; histidinol-phosphate aminotransferase: BUPH_03208, BUPH_04195, BUPH_06288, BUPH_08306; aromatic-amino-acid transaminase: BUPH_00268, BUPH_01665.
  Dimethylallyl diphosphate <=> tRNA containing 6-isopentenyladenosine. Dimethylallyl diphosphate + tRNA adenine <=> Diphosphate + tRNA containing 6-isopentenyladenosine (R01122, EC 2.5.1.75). Catalysed by tRNA dimethylallyltransferase: BUPH_04351.
  Dimethylallyl diphosphate <=> 1-Hydroxy-2-methyl-2-butenyl 4-diphosphate. Dimethylallyl diphosphate + 2 Oxidized ferredoxin + H2O <=> 1-Hydroxy-2-methyl-2-butenyl 4-diphosphate + 2 Reduced ferredoxin + 2 H+ (R08210, EC 1.17.7.4). Catalysed by 4-hydroxy-3-methylbut-2-en-1-yl diphosphate reductase: BUPH_01318, BUPH_03330.
  Menaquinone <=> Menaquinol. Menaquinone + H+ + NADH <=> Menaquinol + NAD+ (R02964, EC 1.6.5.2). Catalysed by NAD(P)H dehydrogenase (quinone): BUPH_05798; NAD(P)H dehydrogenase (quinone): BUPH_03008; NAD(P)H dehydrogenase (quinone): BUPH_01689, BUPH_06027, BUPH_08221.
  Phylloquinol <=> Phylloquinone. Phylloquinone + NADH + H+ <=> Phylloquinol + NAD+ (R03816, EC 1.6.5.2). Catalysed by NAD(P)H dehydrogenase (quinone): BUPH_05798; NAD(P)H dehydrogenase (quinone): BUPH_03008; NAD(P)H dehydrogenase (quinone): BUPH_01689, BUPH_06027, BUPH_08221.
  Diacetyl <=> (S)-Acetoin. Diacetyl + NADH + H+ <=> (S)-Acetoin + NAD+ (R09078, EC 1.1.1.304). Catalysed by meso-butanediol dehydrogenase / (S,S)-butanediol dehydrogenase / diacetyl reductase: BUPH_05581.
  L-Valine <=> 3-Methyl-2-oxobutanoic acid. L-Valine + Pyruvate <=> 3-Methyl-2-oxobutanoic acid + L-Alanine (R01215, EC 2.6.1.66). Catalysed by alanine-synthesizing transaminase: BUPH_02303.
  2-Oxoglutarate <=> Succinyl-CoA. 2-Oxoglutarate + CoA + NAD+ <=> Succinyl-CoA + CO2 + NADH + H+ (R08549, EC 1.2.1.105). Catalysed by 2-oxoglutarate dehydrogenase E1 component: BUPH_00932, BUPH_01906; dihydrolipoyl dehydrogenase: BUPH_01908, BUPH_02878; 2-oxoglutarate dehydrogenase E2 component (dihydrolipoamide succinyltransferase): BUPH_01907.
  L-Glutamate <=> 2-Oxoglutarate. 2 L-Glutamate + NADP+ <=> L-Glutamine + 2-Oxoglutarate + NADPH + H+ (R00114, EC 1.4.1.13). Catalysed by glutamate synthase (NADPH) large chain: BUPH_06321; glutamate synthase (NADPH) small chain: BUPH_06320.
  L-Glutamate <=> L-Glutamyl 5-phosphate. ATP + L-Glutamate <=> ADP + L-Glutamyl 5-phosphate (R00239, EC 2.7.2.11). Catalysed by glutamate 5-kinase: BUPH_03614.
  L-Glutamate <=> N-Acetyl-L-glutamate. Acetyl-CoA + L-Glutamate <=> CoA + N-Acetyl-L-glutamate (R00259, EC 2.3.1.1). Catalysed by amino-acid N-acetyltransferase: BUPH_08129; glutamate N-acetyltransferase / amino-acid N-acetyltransferase: BUPH_03627; amino-acid N-acetyltransferase: BUPH_02904.
  N-Acetyl-L-glutamate <=> N-Acetyl-L-glutamate 5-phosphate. ATP + N-Acetyl-L-glutamate <=> ADP + N-Acetyl-L-glutamate 5-phosphate (R02649, EC 2.7.2.8). Catalysed by acetylglutamate kinase: BUPH_03985.
  L-Glutamate + L-Aspartate 4-semialdehyde <=> 2-Oxoglutarate + L-2,4-Diaminobutanoate (R06977, EC 2.6.1.76). Catalysed by diaminobutyrate-2-oxoglutarate transaminase: ectB (BUPH_08460).
  Uroporphyrinogen I <=> Coproporphyrinogen I. Uroporphyrinogen I <=> Coproporphyrinogen I + 4 CO2 (R04972, EC 4.1.1.37). Catalysed by uroporphyrinogen decarboxylase: BUPH_03833.
  Protoporphyrin <=> Magnesium protoporphyrin. ATP + Protoporphyrin + Magnesium cation + H2O <=> ADP + Orthophosphate + Magnesium protoporphyrin + 2 H+ (R03877, EC 6.6.1.1). Catalysed by magnesium chelatase subunit I: BUPH_05988.
  Heme <=> Heme O. Heme + H2O + trans,trans-Farnesyl diphosphate <=> Heme O + Diphosphate (R07411, EC 2.5.1.141). Catalysed by heme o synthase: BUPH_04174.
  Heme O <=> Heme A. Heme O + H2O + 2 Acceptor <=> Heme A + 2 Reduced acceptor (R07412, EC 1.17.99.9). Catalysed by heme a synthase: BUPH_04173.
  Heme <=> Biliverdin-IX-delta. Heme + 3 Reduced acceptor + 3 Oxygen <=> Biliverdin-IX-delta + CO + Fe2+ + 3 Acceptor + 3 H2O (R11816, EC 1.14.99.58). Catalysed by heme oxygenase (biliverdin-IX-beta and delta-forming): BUPH_04031.
  3-Phospho-D-glycerate <=> 3-Phospho-D-glyceroyl phosphate. ATP + 3-Phospho-D-glycerate <=> ADP + 3-Phospho-D-glyceroyl phosphate (R01512, EC 2.7.2.3). Catalysed by phosphoglycerate kinase: BUPH_03453.
  3-Phospho-D-glycerate <=> 3-Phosphonooxypyruvate. 3-Phospho-D-glycerate + NAD+ <=> 3-Phosphonooxypyruvate + NADH + H+ (R01513, EC 1.1.1.95). Catalysed by D-3-phosphoglycerate dehydrogenase / 2-oxoglutarate reductase: BUPH_01007, BUPH_03950.
  L-Serine <=> Pyruvate. L-Serine <=> Pyruvate + Ammonia (R00220, EC 4.3.1.17, 4.3.1.19). Catalysed by L-serine dehydratase: BUPH_00016, BUPH_03828; threonine dehydratase: BUPH_00898, BUPH_02061, BUPH_02239, BUPH_04247.
  L-Serine <=> O-Phospho-L-serine. O-Phospho-L-serine + H2O <=> L-Serine + Orthophosphate (R00582, EC 3.1.3.3). Catalysed by phosphoserine phosphatase: BUPH_02255.
  O-Phospho-L-serine <=> 3-Phosphonooxypyruvate. O-Phospho-L-serine + 2-Oxoglutarate <=> 3-Phosphonooxypyruvate + L-Glutamate (R04173, EC 2.6.1.52). Catalysed by phosphoserine aminotransferase: BUPH_03210, BUPH_05021.
  L-Cystathionine <=> L-Homocysteine. L-Cystathionine + H2O <=> L-Homocysteine + Ammonia + Pyruvate (R01286, EC 4.4.1.13). Catalysed by cysteine-S-conjugate beta-lyase: BUPH_02256, BUPH_04953; cysteine-S-conjugate beta-lyase: BUPH_05069, patB (BUPH_08266).
  L-Homocysteine <=> L-Methionine. 5-Methyltetrahydrofolate + L-Homocysteine <=> Tetrahydrofolate + L-Methionine (R00946, EC 2.1.1.13). Catalysed by 5-methyltetrahydrofolate--homocysteine methyltransferase: BUPH_04102, BUPH_04103.
  2-(2'-Methylthio)ethylmalic acid <=> 3-(2'-Methylthio)ethylmalic acid (R08620, EC 4.2.1.170). Catalysed by 3-isopropylmalate/(R)-2-methylmalate dehydratase large subunit: BUPH_01464, BUPH_05502.
  2-Oxo-5-methylthiopentanoic acid <=> Homomethionine. 2-Oxo-5-methylthiopentanoic acid + L-Amino acid <=> Homomethionine + 2-Oxo acid (R08622, EC 2.6.1.-). Catalysed by branched-chain amino acid aminotransferase: BUPH_03456.
  D-Glycerate <=> 2-Phospho-D-glycerate. D-Glycerate + ATP <=> 2-Phospho-D-glycerate + ADP (R08572, EC 2.7.1.165). Catalysed by glycerate 2-kinase: BUPH_02224.
  2-Phospho-D-glycerate <=> Phosphoenolpyruvate. 2-Phospho-D-glycerate <=> Phosphoenolpyruvate + H2O (R00658, EC 4.2.1.11). Catalysed by enolase 1/2/3: BUPH_02538, BUPH_02848.
  2-Phospho-D-glycerate <=> 3-Phospho-D-glycerate (R01518, EC 5.4.2.11). Catalysed by 2,3-bisphosphoglycerate-dependent phosphoglycerate mutase: BUPH_04155; 2,3-bisphosphoglycerate-dependent phosphoglycerate mutase: BUPH_03519.
  Ammonia <=> L-Glutamine. L-Glutamine + H2O <=> L-Glutamate + Ammonia (R00256, EC 3.5.1.2, 6.3.5.5). Catalysed by glutaminase: BUPH_00348; carbamoyl-phosphate synthase large subunit: BUPH_03081; carbamoyl-phosphate synthase small subunit: BUPH_03082.
  L-Proline <=> (S)-1-Pyrroline-5-carboxylate. L-Proline + NAD+ <=> (S)-1-Pyrroline-5-carboxylate + NADH + H+ (R01248, EC 1.5.1.2). Catalysed by pyrroline-5-carboxylate reductase: BUPH_04316.
  L-Proline <=> (S)-1-Pyrroline-5-carboxylate. L-Proline + NADP+ <=> (S)-1-Pyrroline-5-carboxylate + NADPH + H+ (R01251, EC 1.5.1.2). Catalysed by pyrroline-5-carboxylate reductase: BUPH_04316.
  L-Proline <=> (S)-1-Pyrroline-5-carboxylate. L-Proline + Quinone <=> (S)-1-Pyrroline-5-carboxylate + Hydroquinone (R01253, EC 1.5.5.2). Catalysed by RHH-type transcriptional regulator, proline utilization regulon repressor / proline dehydrogenase / delta 1-pyrroline-5-carboxylate dehydrogenase: BUPH_03831.
  ATP + Glycerol <=> ADP + sn-Glycerol 3-phosphate (R00847, EC 2.7.1.30). Catalysed by glycerol kinase: BUPH_02540, BUPH_03493.
  Links 1-Acylglycerol and Glycerol. 1-Acylglycerol + H2O <=> Glycerol + Fatty acid (R01351, EC 3.1.1.23). Catalysed by acylglycerol lipase: BUPH_03191.
  Links D-Glyceraldehyde and D-Glycerate. D-Glyceraldehyde + NAD+ + H2O <=> D-Glycerate + NADH + H+ (R01752, EC 1.2.1.3). Catalysed by aldehyde dehydrogenase (NAD+): BUPH_01212, BUPH_01984, BUPH_02090, BUPH_02469, BUPH_02682, BUPH_04480, BUPH_04506, BUPH_04697, BUPH_05335, BUPH_05837, BUPH_05890, BUPH_05936.
  Phosphatidate <=> CDP-diacylglycerol. CDP-diacylglycerol + H2O <=> CMP + Phosphatidate (R01797, EC 3.6.1.26). Catalysed by CDP-diacylglycerol pyrophosphatase: BUPH_00456.
  CDP-diacylglycerol <=> Phosphatidylserine. CDP-diacylglycerol + L-Serine <=> CMP + Phosphatidylserine (R01800, EC 2.7.8.8). Catalysed by CDP-diacylglycerol---serine O-phosphatidyltransferase: BUPH_05170.
  Phosphatidylserine <=> Phosphatidylethanolamine. Phosphatidylserine <=> Phosphatidylethanolamine + CO2 (R02055, EC 4.1.1.65). Catalysed by phosphatidylserine decarboxylase: BUPH_05171, BUPH_05715.
  Phosphatidylethanolamine <=> Phosphatidate. Phosphatidylethanolamine + H2O <=> Ethanolamine + Phosphatidate (R02051, EC 3.1.4.4). Catalysed by phospholipase D1/2: BUPH_00174.
  Phosphatidate <=> CDP-diacylglycerol. CTP + Phosphatidate <=> Diphosphate + CDP-diacylglycerol (R01799, EC 2.7.7.41). Catalysed by phosphatidate cytidylyltransferase: BUPH_02729.
  Phosphatidylcholine <=> Phosphatidate. Phosphatidylcholine + H2O <=> Phosphatidate + Choline (R01310, EC 3.1.4.4). Catalysed by phospholipase D1/2: BUPH_00174.
  Phosphatidate <=> 1-Acyl-sn-glycerol 3-phosphate. Phosphatidate + CoA <=> 1-Acyl-sn-glycerol 3-phosphate + Acyl-CoA (R02241, EC 2.3.1.51). Catalysed by 1-acyl-sn-glycerol-3-phosphate acyltransferase: BUPH_04285, BUPH_04542.
  Phosphatidylcholine <=> 1,2-Diacyl-sn-glycerol. Phosphatidylcholine + H2O <=> 1,2-Diacyl-sn-glycerol + Choline phosphate (R01312, EC 3.1.4.3). Catalysed by phospholipase C: BUPH_00650, BUPH_00997, BUPH_01137, BUPH_01276, BUPH_02974.
  1,2-Diacyl-sn-glycerol <=> Phosphatidate. ATP + 1,2-Diacyl-sn-glycerol <=> ADP + Phosphatidate (R02240, EC 2.7.1.107). Catalysed by diacylglycerol kinase (ATP): BUPH_05181.
  Phosphatidylcholine <=> (9Z,12Z,15Z)-Octadecatrienoic acid. Phosphatidylcholine + H2O <=> 2-Acyl-sn-glycero-3-phosphocholine + (9Z,12Z,15Z)-Octadecatrienoic acid (R07860, EC 3.1.1.32). Catalysed by cGAMP-activated phospholipase: BUPH_08356.
  Phosphatidylethanolamine <=> 1,2-Diacyl-sn-glycerol. Phosphatidylethanolamine + H2O <=> 1,2-Diacyl-sn-glycerol + Ethanolamine phosphate (R02052, EC 3.1.4.3). Catalysed by phospholipase C: BUPH_00650, BUPH_00997, BUPH_01137, BUPH_01276, BUPH_02974.
  ADP <=> ATP. ATP + NDP <=> ADP + Nucleoside triphosphate (R00331, EC 2.7.4.6). Catalysed by nucleoside-diphosphate kinase: BUPH_02831.
  L-Glutamate 5-semialdehyde <=> L-Glutamyl 5-phosphate. L-Glutamate 5-semialdehyde + Orthophosphate + NADP+ <=> L-Glutamyl 5-phosphate + NADPH + H+ (R03313, EC 1.2.1.41). Catalysed by glutamate-5-semialdehyde dehydrogenase: BUPH_03549.
